Pathway: Carbon metabolism - Rathayibacter iranicus
KEGG pathway ria01200
Organism: Rathayibacter iranicus (Prokaryotes > Bacteria > Actinomycetota > Rathayibacter)
Genes are placed on KEGG's reference pathway by orthology. The organism may not use every step.
Class: Pathway map

Carbon metabolism is the most basic aspect of life. This map presents an overall view of central carbon metabolism, where the number of carbons is shown for each compound denoted by a circle, excluding a cofactor (CoA, CoM, THF, or THMPT) that is replaced by an asterisk. The map contains carbon utilization pathways of glycolysis (map00010), pentose phosphate pathway (map00030), and citrate cycle (map00020), and six known carbon fixation pathways (map00710 and map00720) as well as some pathways of methane metabolism (map00680). The six carbon fixation pathways are: (1) reductive pentose phosphate cycle (Calvin cycle) in plants and cyanobacteria that perform oxygenic photosynthesis, (2) reductive citrate cycle in photosynthetic green sulfur bacteria and some chemolithoautotrophs, (3) 3-hydroxypropionate bi-cycle in photosynthetic green nonsulfur bacteria, two variants of 4-hydroxybutyrate pathways in Crenarchaeota called (4) hydroxypropionate-hydroxybutyrate cycle and (5) dicarboxylate-hydroxybutyrate cycle, and (6) reductive acetyl-CoA pathway in methanogenic bacteria.

Pentose phosphate pathway (Pentose phosphate cycle) (module M00004, complete in this genome):
(1) beta-D-Glucose 6-phosphate => D-Glucono-1,5-lactone 6-phosphate. beta-D-Glucose 6-phosphate + NADP+ <=> D-Glucono-1,5-lactone 6-phosphate + NADPH + H+ (R02736, EC 1.1.1.363, 1.1.1.49). Catalysed by glucose-6-phosphate 1-dehydrogenase: C7V51_01175, zwf (C7V51_02255), C7V51_04125. Alternatively: beta-D-Glucose 6-phosphate + NAD+ <=> D-Glucono-1,5-lactone 6-phosphate + NADH + H+ (R10907, EC 1.1.1.363). Catalysed by glucose-6-phosphate 1-dehydrogenase: C7V51_01175, zwf, C7V51_04125.
(2) D-Glucono-1,5-lactone 6-phosphate => 6-Phospho-D-gluconate. D-Glucono-1,5-lactone 6-phosphate + H2O <=> 6-Phospho-D-gluconate (R02035, EC 3.1.1.31). Catalysed by 6-phosphogluconolactonase: pgl (C7V51_04115).
(3) 6-Phospho-D-gluconate => D-Ribulose 5-phosphate. 6-Phospho-D-gluconate + NADP+ <=> D-Ribulose 5-phosphate + CO2 + NADPH + H+ (R01528, EC 1.1.1.44). Catalysed by 6-phosphogluconate dehydrogenase: C7V51_00515, gnd (C7V51_12315). Alternatively: 6-Phospho-D-gluconate + NAD+ <=> D-Ribulose 5-phosphate + CO2 + NADH + H+ (R10221, EC 1.1.1.343). Catalysed by 6-phosphogluconate dehydrogenase: C7V51_00515, gnd.
(4) D-Ribulose 5-phosphate <=> D-Xylulose 5-phosphate (R01529, EC 5.1.3.1). Catalysed by ribulose-phosphate 3-epimerase: rpe (C7V51_03805).
(5) From the product of step 3: D-Ribulose 5-phosphate <=> D-Ribose 5-phosphate. D-Ribose 5-phosphate <=> D-Ribulose 5-phosphate (R01056, EC 5.3.1.6). Catalysed by ribose 5-phosphate isomerase B: C7V51_04865.
(6) D-Ribose 5-phosphate + D-Xylulose 5-phosphate <=> Sedoheptulose 7-phosphate + D-Glyceraldehyde 3-phosphate. Sedoheptulose 7-phosphate + D-Glyceraldehyde 3-phosphate <=> D-Ribose 5-phosphate + D-Xylulose 5-phosphate (R01641, EC 2.2.1.1). Catalysed by transketolase: C7V51_04140.
(7) Sedoheptulose 7-phosphate + D-Glyceraldehyde 3-phosphate <=> D-Erythrose 4-phosphate + D-Fructose 6-phosphate (R08575, EC 2.2.1.2). Catalysed by transaldolase: tal (C7V51_04135).
(8) D-Erythrose 4-phosphate + D-Xylulose 5-phosphate <=> D-Fructose 6-phosphate + D-Glyceraldehyde 3-phosphate. D-Fructose 6-phosphate + D-Glyceraldehyde 3-phosphate <=> D-Erythrose 4-phosphate + D-Xylulose 5-phosphate (R01067, EC 2.2.1.1). Catalysed by transketolase: C7V51_04140.
(9) D-Fructose 6-phosphate <=> alpha-D-Glucose 6-phosphate. alpha-D-Glucose 6-phosphate <=> D-Fructose 6-phosphate (R13199, EC 5.3.1.9). Catalysed by glucose-6-phosphate isomerase: C7V51_04130.
(10) alpha-D-Glucose 6-phosphate <=> beta-D-Glucose 6-phosphate (R02739, EC 5.3.1.9). Catalysed by glucose-6-phosphate isomerase: C7V51_04130.

Glycolysis (Embden-Meyerhof pathway), glucose => pyruvate (module M00001, complete in this genome):
(1) alpha-D-Glucose => alpha-D-Glucose 6-phosphate. ATP + alpha-D-Glucose <=> ADP + alpha-D-Glucose 6-phosphate (R01786, EC 2.7.1.2). Catalysed by glucokinase: C7V51_02305. Alternatively: Polyphosphate + alpha-D-Glucose <=> Polyphosphate + alpha-D-Glucose 6-phosphate (R02189, EC 2.7.1.63). Catalysed by polyphosphate glucokinase: C7V51_04685, C7V51_14985.
(2) alpha-D-Glucose 6-phosphate <=> D-Fructose 6-phosphate. Reaction R13199 (C7V51_04130), as in step 9 of module M00004.
(3) D-Fructose 6-phosphate => D-Fructose 1,6-bisphosphate. ATP + D-Fructose 6-phosphate <=> ADP + D-Fructose 1,6-bisphosphate (R00756, EC 2.7.1.11). Catalysed by ATP-dependent phosphofructokinase / diphosphate-dependent phosphofructokinase: C7V51_10265.
(4) D-Fructose 1,6-bisphosphate <=> Glycerone phosphate + D-Glyceraldehyde 3-phosphate (R01068, EC 4.1.2.13). Catalysed by fructose-bisphosphate aldolase, class II: C7V51_07300.
(5) Glycerone phosphate <=> D-Glyceraldehyde 3-phosphate. D-Glyceraldehyde 3-phosphate <=> Glycerone phosphate (R01015, EC 5.3.1.1). Catalysed by triosephosphate isomerase (TIM): C7V51_04100.
(6) D-Glyceraldehyde 3-phosphate <=> 3-Phospho-D-glyceroyl phosphate. D-Glyceraldehyde 3-phosphate + Orthophosphate + NAD+ <=> 3-Phospho-D-glyceroyl phosphate + NADH + H+ (R01061, EC 1.2.1.12). Catalysed by glyceraldehyde 3-phosphate dehydrogenase (phosphorylating): gap (C7V51_04090).
(7) 3-Phospho-D-glyceroyl phosphate <=> 3-Phospho-D-glycerate. ATP + 3-Phospho-D-glycerate <=> ADP + 3-Phospho-D-glyceroyl phosphate (R01512, EC 2.7.2.3). Catalysed by phosphoglycerate kinase: pgk (C7V51_04095).
(8) 3-Phospho-D-glycerate <=> 2-Phospho-D-glycerate. 2-Phospho-D-glycerate <=> 3-Phospho-D-glycerate (R01518, EC 5.4.2.11). Catalysed by 2,3-bisphosphoglycerate-dependent phosphoglycerate mutase: C7V51_08635; 2,3-bisphosphoglycerate-dependent phosphoglycerate mutase: C7V51_13190.
(9) 2-Phospho-D-glycerate <=> Phosphoenolpyruvate. 2-Phospho-D-glycerate <=> Phosphoenolpyruvate + H2O (R00658, EC 4.2.1.11). Catalysed by enolase 1/2/3: C7V51_00695.
(10) Phosphoenolpyruvate => Pyruvate. ATP + Pyruvate <=> ADP + Phosphoenolpyruvate (R00200, EC 2.7.1.40). Catalysed by pyruvate kinase: pyk (C7V51_03870).

Citrate cycle (TCA cycle, Krebs cycle) (module M00009, complete in this genome):
(1) Acetyl-CoA + Oxaloacetate <=> Citrate. Citrate + CoA <=> Acetyl-CoA + H2O + Oxaloacetate (R00351, EC 2.3.3.1, 2.3.3.5). Catalysed by citrate synthase: C7V51_06975; 2-methylcitrate synthase: C7V51_04880.
(2) Citrate => Isocitrate. Citrate <=> cis-Aconitate + H2O (R01325, EC 4.2.1.3). Catalysed by aconitate hydratase A / 2-methylisocitrate dehydratase: acnA (C7V51_04545). Then: Isocitrate <=> cis-Aconitate + H2O (R01900, EC 4.2.1.3). Catalysed by aconitate hydratase A / 2-methylisocitrate dehydratase: acnA. Alternatively: Citrate <=> Isocitrate (R01324, EC 4.2.1.3). Catalysed by aconitate hydratase A / 2-methylisocitrate dehydratase: acnA.
(3) Isocitrate => 2-Oxoglutarate. Isocitrate + NADP+ <=> Oxalosuccinate + NADPH + H+ (R01899, EC 1.1.1.42). Catalysed by isocitrate dehydrogenase: C7V51_08835. Then: Oxalosuccinate <=> 2-Oxoglutarate + CO2 (R00268, EC 1.1.1.42). Catalysed by isocitrate dehydrogenase: C7V51_08835. Alternatively: Isocitrate + NADP+ <=> 2-Oxoglutarate + CO2 + NADPH + H+ (R00267, EC 1.1.1.42). Catalysed by isocitrate dehydrogenase: C7V51_08835.
(4) 2-Oxoglutarate + Enzyme N6-(lipoyl)lysine => [Dihydrolipoyllysine-residue succinyltransferase] S-succinyldihydrolipoyllysine. 2-Oxoglutarate + Thiamin diphosphate <=> 3-Carboxy-1-hydroxypropyl-ThPP + CO2 (R00621, EC 1.2.4.2). Catalysed by multifunctional 2-oxoglutarate metabolism enzyme: kgd (C7V51_07560). Then: 3-Carboxy-1-hydroxypropyl-ThPP + Enzyme N6-(lipoyl)lysine <=> [Dihydrolipoyllysine-residue succinyltransferase] S-succinyldihydrolipoyllysine + Thiamin diphosphate (R03316, EC 1.2.4.2). Catalysed by multifunctional 2-oxoglutarate metabolism enzyme: kgd. Alternatively: 2-Oxoglutarate + Enzyme N6-(lipoyl)lysine <=> [Dihydrolipoyllysine-residue succinyltransferase] S-succinyldihydrolipoyllysine + CO2 (R01700, EC 1.2.4.2). Catalysed by multifunctional 2-oxoglutarate metabolism enzyme: kgd.
(5) [Dihydrolipoyllysine-residue succinyltransferase] S-succinyldihydrolipoyllysine => Succinyl-CoA + Enzyme N6-(dihydrolipoyl)lysine. Succinyl-CoA + Enzyme N6-(dihydrolipoyl)lysine <=> CoA + [Dihydrolipoyllysine-residue succinyltransferase] S-succinyldihydrolipoyllysine (R02570, EC 2.3.1.61). Catalysed by multifunctional 2-oxoglutarate metabolism enzyme: kgd.
(6) Enzyme N6-(dihydrolipoyl)lysine => Enzyme N6-(lipoyl)lysine. Enzyme N6-(dihydrolipoyl)lysine + NAD+ <=> Enzyme N6-(lipoyl)lysine + NADH + H+ (R07618, EC 1.8.1.4). Catalysed by dihydrolipoyl dehydrogenase: lpdA (C7V51_04630), lpdA (C7V51_13035).
(7) Succinyl-CoA <=> Succinate. ATP + Succinate + CoA <=> ADP + Orthophosphate + Succinyl-CoA (R00405, EC 6.2.1.5). Catalysed by succinyl-CoA synthetase alpha subunit: C7V51_08985; succinyl-CoA synthetase beta subunit: C7V51_08990.
(8) Succinate <=> Fumarate. Quinone + Succinate <=> Hydroquinone + Fumarate (R02164, EC 1.3.5.1). Catalysed by succinate dehydrogenase flavoprotein subunit: C7V51_08055; succinate dehydrogenase iron-sulfur subunit: C7V51_08060; succinate dehydrogenase cytochrome b subunit: sdhC (C7V51_08045); succinate dehydrogenase membrane anchor subunit: C7V51_08050.
(9) Fumarate <=> (S)-Malate. (S)-Malate <=> Fumarate + H2O (R01082, EC 4.2.1.2). Catalysed by fumarate hydratase, class II: aspA (C7V51_07340).
(10) (S)-Malate => Oxaloacetate. (S)-Malate + Quinone <=> Oxaloacetate + Hydroquinone (R00361, EC 1.1.5.4). Catalysed by malate dehydrogenase (quinone): C7V51_16110.

Methylcitrate cycle (module M00982, complete in this genome):
(1) Oxaloacetate + Propanoyl-CoA <=> 2-Methylcitrate. 2-Methylcitrate + CoA <=> Propanoyl-CoA + Oxaloacetate + H2O (R00931, EC 2.3.3.5). Catalysed by 2-methylcitrate synthase: C7V51_04880.
(2) 2-Methylcitrate => 2-Methyl-trans-aconitate. Reaction R11263. No gene is listed for this step.
(3) 2-Methyl-trans-aconitate => (Z)-But-2-ene-1,2,3-tricarboxylate. Reaction R11264. No gene is listed for this step.
- Alternative to steps 2-3: 2-Methylcitrate => (Z)-But-2-ene-1,2,3-tricarboxylate. 2-Methylcitrate <=> (Z)-But-2-ene-1,2,3-tricarboxylate + H2O (R04424, EC 4.2.1.79). Catalysed by 2-methylcitrate dehydratase: C7V51_10875.
(4) (Z)-But-2-ene-1,2,3-tricarboxylate <=> (2S,3R)-3-Hydroxybutane-1,2,3-tricarboxylate. (2S,3R)-3-Hydroxybutane-1,2,3-tricarboxylate <=> (Z)-But-2-ene-1,2,3-tricarboxylate + H2O (R04425, EC 4.2.1.99). Catalysed by aconitate hydratase A / 2-methylisocitrate dehydratase: acnA.
(5) (2S,3R)-3-Hydroxybutane-1,2,3-tricarboxylate <=> Succinate. (2S,3R)-3-Hydroxybutane-1,2,3-tricarboxylate <=> Pyruvate + Succinate (R00409, EC 4.1.3.30). Catalysed by methylisocitrate lyase: prpB (C7V51_04885).
(6) Succinate <=> Fumarate. Reaction R02164 (C7V51_08055, C7V51_08060, sdhC, C7V51_08050), as in step 8 of module M00009.
(7) Fumarate <=> (S)-Malate. Reaction R01082 (aspA), as in step 9 of module M00009.
(8) (S)-Malate => Oxaloacetate. Reaction R00361 (C7V51_16110), as in step 10 of module M00009.

Formaldehyde assimilation, ribulose monophosphate pathway (module M00345, complete in this genome):
(1) D-Ribulose 5-phosphate + Formaldehyde <=> D-arabino-Hex-3-ulose 6-phosphate (R05338, EC 4.1.2.43). Catalysed by 3-hexulose-6-phosphate synthase: C7V51_11565.
(2) D-arabino-Hex-3-ulose 6-phosphate <=> D-Fructose 6-phosphate (R05339, EC 5.3.1.27). Catalysed by 6-phospho-3-hexuloisomerase: C7V51_11570.
(3) D-Fructose 6-phosphate => D-Fructose 1,6-bisphosphate. Reaction R00756 (C7V51_10265), as in step 3 of module M00001.
(4) D-Fructose 1,6-bisphosphate <=> D-Glyceraldehyde 3-phosphate. Reaction R01068 (C7V51_07300), as in step 4 of module M00001.

Glycine cleavage system (module M00621, complete in this genome):
(1) Glycine + Lipoylprotein <=> [Protein]-S8-aminomethyldihydrolipoyllysine + CO2 (R03425, EC 1.4.4.2). Catalysed by glycine cleavage system P protein (glycine dehydrogenase): gcvP (C7V51_07120).
(2) [Protein]-S8-aminomethyldihydrolipoyllysine + Tetrahydrofolate <=> Dihydrolipoylprotein + 5,10-Methylenetetrahydrofolate + Ammonia (R04125, EC 2.1.2.10). Catalysed by glycine cleavage system T protein (aminomethyltransferase): gcvT (C7V51_07130).
(3) Dihydrolipoylprotein => Lipoylprotein. Dihydrolipoylprotein + NAD+ <=> Lipoylprotein + NADH + H+ (R03815, EC 1.8.1.4). Catalysed by dihydrolipoyl dehydrogenase: lpdA.
(4) From the substrate of step 2: Glycine + Tetrahydrofolate => Ammonia + 5,10-Methylenetetrahydrofolate. Glycine + Tetrahydrofolate + NAD+ <=> 5,10-Methylenetetrahydrofolate + Ammonia + CO2 + NADH + H+ (R01221, EC 1.4.1.27). Catalysed by glycine cleavage system P protein (glycine dehydrogenase): gcvP; dihydrolipoyl dehydrogenase: lpdA; glycine cleavage system T protein (aminomethyltransferase): gcvT; glycine cleavage system H protein: gcvH (C7V51_07125).

Serine biosynthesis, glycerate-3P => serine (module M00020, complete in this genome):
(1) 3-Phospho-D-glycerate => 3-Phosphonooxypyruvate. 3-Phospho-D-glycerate + NAD+ <=> 3-Phosphonooxypyruvate + NADH + H+ (R01513, EC 1.1.1.95). Catalysed by D-3-phosphoglycerate dehydrogenase / 2-oxoglutarate reductase: C7V51_01235.
(2) 3-Phosphonooxypyruvate => O-Phospho-L-serine. O-Phospho-L-serine + 2-Oxoglutarate <=> 3-Phosphonooxypyruvate + L-Glutamate (R04173, EC 2.6.1.52). Catalysed by phosphoserine aminotransferase: C7V51_08485.
(3) O-Phospho-L-serine => L-Serine. O-Phospho-L-serine + H2O <=> L-Serine + Orthophosphate (R00582, EC 3.1.3.3). Catalysed by phosphoserine phosphatase: serB (C7V51_04230), C7V51_11695.

Cysteine biosynthesis, serine => cysteine (module M00021, complete in this genome):
(1) L-Serine => O-Acetyl-L-serine. L-Serine + Acetyl-CoA <=> O-Acetyl-L-serine + CoA (R00586, EC 2.3.1.30). Catalysed by serine O-acetyltransferase: cysE (C7V51_15020).
(2) O-Acetyl-L-serine + Hydrogen sulfide => L-Cysteine. O-Acetyl-L-serine + Hydrogen sulfide <=> L-Cysteine + Acetate (R00897, EC 2.5.1.47). Catalysed by cysteine synthase: cysK (C7V51_15015).

Phosphate acetyltransferase-acetate kinase pathway, acetyl-CoA => acetate (module M00579, complete in this genome):
(1) Acetyl-CoA <=> Acetyl phosphate. Acetyl-CoA + Orthophosphate <=> CoA + Acetyl phosphate (R00230, EC 2.3.1.8). Catalysed by phosphate acetyltransferase: C7V51_16080.
(2) Acetyl phosphate <=> Acetate. ATP + Acetate <=> ADP + Acetyl phosphate (R00315, EC 2.7.2.1). Catalysed by acetate kinase: C7V51_16085.

Reductive pentose phosphate cycle (Calvin cycle) (module M00165, partly present):
(1) CO2 + D-Ribulose 1,5-bisphosphate => 3-Phospho-D-glycerate. Reaction R00024. No gene is listed for this step.
(2) 3-Phospho-D-glycerate <=> 3-Phospho-D-glyceroyl phosphate. Reaction R01512 (pgk), as in step 7 of module M00001.
(3) 3-Phospho-D-glyceroyl phosphate <=> D-Glyceraldehyde 3-phosphate. Reaction R01061 (gap), as in step 6 of module M00001.
(4) D-Glyceraldehyde 3-phosphate <=> Glycerone phosphate. Reaction R01015 (C7V51_04100), as in step 5 of module M00001.
(5) D-Glyceraldehyde 3-phosphate + Glycerone phosphate <=> D-Fructose 1,6-bisphosphate. Reaction R01068 (C7V51_07300), as in step 4 of module M00001.
(6) D-Fructose 1,6-bisphosphate => D-Fructose 6-phosphate. D-Fructose 1,6-bisphosphate + H2O <=> D-Fructose 6-phosphate + Orthophosphate (R00762, EC 3.1.3.11). Catalysed by fructose-1,6-bisphosphatase II: glpX (C7V51_07295), glpX (C7V51_15385).
(7) D-Fructose 6-phosphate + D-Glyceraldehyde 3-phosphate <=> D-Erythrose 4-phosphate + D-Xylulose 5-phosphate. Reaction R01067 (C7V51_04140), as in step 8 of module M00004.
(8) D-Erythrose 4-phosphate + Glycerone phosphate => Sedoheptulose 1,7-bisphosphate. Sedoheptulose 1,7-bisphosphate <=> Glycerone phosphate + D-Erythrose 4-phosphate (R01829, EC 4.1.2.13). Catalysed by fructose-bisphosphate aldolase, class II: C7V51_07300.
(9) From the product of step 7: D-Erythrose 4-phosphate + D-Fructose 6-phosphate <=> Sedoheptulose 7-phosphate + D-Glyceraldehyde 3-phosphate. Reaction R08575 (tal), as in step 7 of module M00004.
(10) From the product of step 8: Sedoheptulose 1,7-bisphosphate => Sedoheptulose 7-phosphate. Reaction R01845. No gene is listed for this step.
(11) Sedoheptulose 7-phosphate + D-Glyceraldehyde 3-phosphate <=> D-Ribose 5-phosphate + D-Xylulose 5-phosphate. Reaction R01641 (C7V51_04140), as in step 6 of module M00004.
(12) D-Ribose 5-phosphate <=> D-Ribulose 5-phosphate. Reaction R01056 (C7V51_04865), as in step 5 of module M00004.
(13) From the product of step 11: D-Xylulose 5-phosphate <=> D-Ribulose 5-phosphate. Reaction R01529 (rpe), as in step 4 of module M00004.
(14) D-Ribulose 5-phosphate => D-Ribulose 1,5-bisphosphate. Reaction R01523. No gene is listed for this step.

Further reactions:
- Acetyl-CoA => Malonyl-CoA. ATP + Acetyl-CoA + HCO3- <=> ADP + Orthophosphate + Malonyl-CoA (R00742, EC 6.4.1.2). Catalysed by acetyl-CoA/propionyl-CoA/long-chain acyl-CoA carboxylase, biotin carboxylase, biotin carboxyl carrier protein: C7V51_07965.
- Propanoyl-CoA => (S)-Methylmalonyl-CoA. ATP + Propanoyl-CoA + HCO3- <=> ADP + Orthophosphate + (S)-Methylmalonyl-CoA (R01859, EC 6.4.1.3). Catalysed by acetyl-CoA/propionyl-CoA/long-chain acyl-CoA carboxylase, biotin carboxylase, biotin carboxyl carrier protein: C7V51_07965; propionyl-CoA/long-chain acyl-CoA carboxylase carboxyl transferase subunit: C7V51_07925.
- Acetoacetyl-CoA <=> Acetyl-CoA. 2 Acetyl-CoA <=> CoA + Acetoacetyl-CoA (R00238, EC 2.3.1.9). Catalysed by acetyl-CoA C-acetyltransferase: C7V51_08195.
- Phosphoenolpyruvate => Oxaloacetate. Orthophosphate + Oxaloacetate <=> H2O + Phosphoenolpyruvate + CO2 (R00345, EC 4.1.1.31). Catalysed by phosphoenolpyruvate carboxylase: C7V51_02250.
- Hydrogen peroxide => Oxygen. 2 Hydrogen peroxide <=> Oxygen + 2 H2O (R00009, EC 1.11.1.6). Catalysed by catalase: C7V51_13425.
- Glycine => L-Serine. 5,10-Methylenetetrahydrofolate + Glycine + H2O <=> Tetrahydrofolate + L-Serine (R00945, EC 2.1.2.1). Catalysed by glycine hydroxymethyltransferase: C7V51_08800.
- 5,10-Methylenetetrahydromethanopterin => 5-Methyl-5,6,7,8-tetrahydromethanopterin. 5,10-Methylenetetrahydromethanopterin + Reduced coenzyme F420 <=> 5-Methyl-5,6,7,8-tetrahydromethanopterin + Coenzyme F420 (R04464, EC 1.5.98.2). Catalysed by 5,10-methylenetetrahydromethanopterin reductase: C7V51_08830.
- Acetate => Acetyl-CoA. ATP + Acetate + CoA <=> AMP + Diphosphate + Acetyl-CoA (R00235, EC 6.2.1.1). Catalysed by acetyl-CoA synthetase: C7V51_11940, acs (C7V51_13010), acs (C7V51_16180).
- 10-Formyltetrahydrofolate => 5,10-Methenyltetrahydrofolate. 5,10-Methenyltetrahydrofolate + H2O <=> 10-Formyltetrahydrofolate + H+ (R01655, EC 3.5.4.9). Catalysed by methylenetetrahydrofolate dehydrogenase (NADP+) / methenyltetrahydrofolate cyclohydrolase: C7V51_08795.
- 5,10-Methenyltetrahydrofolate => 5,10-Methylenetetrahydrofolate. 5,10-Methylenetetrahydrofolate + NADP+ <=> 5,10-Methenyltetrahydrofolate + NADPH (R01220, EC 1.5.1.5). Catalysed by methylenetetrahydrofolate dehydrogenase (NADP+) / methenyltetrahydrofolate cyclohydrolase: C7V51_08795.
- 5,10-Methylenetetrahydrofolate => 5-Methyltetrahydrofolate. 5-Methyltetrahydrofolate + NAD+ <=> 5,10-Methylenetetrahydrofolate + NADH + H+ (R07168, EC 1.5.1.54). Catalysed by methylenetetrahydrofolate reductase (NADH): C7V51_01750, C7V51_16035.
- Propanoyl-CoA => Propenoyl-CoA. Propanoyl-CoA + Oxygen <=> Propenoyl-CoA + Hydrogen peroxide (R12356, EC 1.3.3.6). Catalysed by acyl-CoA oxidase: C7V51_14405.
- 3-Oxopropanoate => Acetyl-CoA. 3-Oxopropanoate + CoA + NAD+ <=> Acetyl-CoA + CO2 + NADH + H+ (R00705, EC 1.2.1.18, 1.2.1.27). Catalysed by malonate-semialdehyde dehydrogenase (acetylating) / methylmalonate-semialdehyde dehydrogenase: mmsA (C7V51_10010).
- 3-Oxopropanoate => Acetyl-CoA. 3-Oxopropanoate + CoA + NADP+ <=> Acetyl-CoA + CO2 + NADPH + H+ (R00706, EC 1.2.1.18). Catalysed by malonate-semialdehyde dehydrogenase (acetylating) / methylmalonate-semialdehyde dehydrogenase: mmsA.
- 2-Dehydro-3-deoxy-6-phospho-D-gluconate <=> D-Glyceraldehyde 3-phosphate + Pyruvate (R05605, EC 4.1.2.14). Catalysed by 2-dehydro-3-deoxyphosphogluconate aldolase / (4S)-4-hydroxy-2-oxoglutarate aldolase: C7V51_00525.
- D-Ribose 5-phosphate <=> 5-Phospho-alpha-D-ribose 1-diphosphate. ATP + D-Ribose 5-phosphate <=> AMP + 5-Phospho-alpha-D-ribose 1-diphosphate (R01049, EC 2.7.6.1). Catalysed by ribose-phosphate pyrophosphokinase: C7V51_00400, C7V51_11700.
- Pyruvate => Acetyl-CoA. Pyruvate + CoA + NAD+ <=> Acetyl-CoA + CO2 + NADH + H+ (R00209, EC 1.2.1.104). Catalysed by pyruvate dehydrogenase E1 component: aceE (C7V51_05560); dihydrolipoyl dehydrogenase: lpdA; pyruvate dehydrogenase E2 component (dihydrolipoyllysine-residue acetyltransferase): sucB (C7V51_04635).
- Butanoyl-CoA => Crotonoyl-CoA. Butanoyl-CoA + FAD <=> FADH2 + Crotonoyl-CoA (R01175, EC 1.3.3.6). Catalysed by acyl-CoA oxidase: C7V51_14405.
- 2-Oxoglutarate => Succinyl-CoA. 2-Oxoglutarate + CoA + NAD+ <=> Succinyl-CoA + CO2 + NADH + H+ (R08549, EC 1.2.1.105). Catalysed by dihydrolipoyl dehydrogenase: lpdA; multifunctional 2-oxoglutarate metabolism enzyme: kgd.
- alpha-D-Glucose 6-phosphate <=> beta-D-Fructose 6-phosphate (R02740, EC 5.3.1.9). Catalysed by glucose-6-phosphate isomerase: C7V51_04130.
- L-Serine => Ammonia + Pyruvate. L-Serine <=> Pyruvate + Ammonia (R00220, EC 4.3.1.17, 4.3.1.19). Catalysed by L-serine dehydratase: C7V51_00305; threonine dehydratase: C7V51_07395.
- D-Gluconic acid => 6-Phospho-D-gluconate. ATP + D-Gluconic acid <=> ADP + 6-Phospho-D-gluconate (R01737, EC 2.7.1.12). Catalysed by gluconokinase: C7V51_02180.
- D-Glucono-1,5-lactone => D-Gluconic acid. D-Glucono-1,5-lactone + H2O <=> D-Gluconic acid (R01519, EC 3.1.1.17). Catalysed by gluconolactonase: C7V51_11310.

Modules complete in this genome:
- Serine biosynthesis, glycerate-3P => serine (M00020)
- Cysteine biosynthesis, serine => cysteine (M00021)
- Formaldehyde assimilation, ribulose monophosphate pathway (M00345)
- Citrate cycle, first carbon oxidation, oxaloacetate => 2-oxoglutarate (M00010)
- Citrate cycle, second carbon oxidation, 2-oxoglutarate => oxaloacetate (M00011)
- Glycolysis, core module involving three-carbon compounds (M00002)
- Pentose phosphate pathway (Pentose phosphate cycle) (M00004)
- PRPP biosynthesis, ribose-5P => PRPP (M00005)
- Pentose phosphate pathway, oxidative phase, glucose-6P => ribulose-5P (M00006)
- Glycolysis (Embden-Meyerhof pathway), glucose => pyruvate (M00001)
- Pentose phosphate pathway, non-oxidative phase, fructose-6P => ribose-5P (M00007)
- Citrate cycle (TCA cycle, Krebs cycle) (M00009)
- Glycine cleavage system (M00621)
- Phosphate acetyltransferase-acetate kinase pathway, acetyl-CoA => acetate (M00579)
- Pyruvate oxidation, pyruvate => acetyl-CoA (M00307)
- Methylcitrate cycle (M00982)
